# Pinene, camphor and geraniol degradation - Salmonella enterica subsp. enterica serovar Enteritidis EC20090531
KEGG pathway senq00907
Organism: Salmonella enterica subsp. enterica serovar Enteritidis EC20090531 (Prokaryotes > Bacteria > Enterobacteria > Salmonella)
Genes are placed on KEGG's reference pathway by orthology. The organism may not use every step.
Class: Metabolism > Metabolism of terpenoids and polyketides

## Reactions
* Geraniol => Geranial. Geraniol + NADP+ <=> Geranial + NADPH + H+ (R03581, EC 1.1.1.183). Catalysed by alcohol/geraniol dehydrogenase (NADP+): AU40_24440.
* 7-Methyl-3-oxo-6-octenoyl-CoA => 5-Methylhex-4-enoyl-CoA. 7-Methyl-3-oxo-6-octenoyl-CoA + CoA <=> 5-Methylhex-4-enoyl-CoA + Acetyl-CoA (R08091, EC 2.3.1.16). Catalysed by acetyl-CoA acyltransferase: fadI (AU40_13430), fadA (AU40_21780).
* (2E)-5-Methylhexa-2,4-dienoyl-CoA => 3-Hydroxy-5-methylhex-4-enoyl-CoA. (2E)-5-Methylhexa-2,4-dienoyl-CoA + H2O <=> 3-Hydroxy-5-methylhex-4-enoyl-CoA (R08093, EC 4.2.1.17). Catalysed by 3-hydroxyacyl-CoA dehydrogenase / enoyl-CoA hydratase / 3-hydroxybutyryl-CoA epimerase: fadJ (AU40_13425); 3-hydroxyacyl-CoA dehydrogenase / enoyl-CoA hydratase / 3-hydroxybutyryl-CoA epimerase / enoyl-CoA isomerase: fadB (AU40_21785).
* 3-Hydroxy-5-methylhex-4-enoyl-CoA => 5-Methyl-3-oxo-4-hexenoyl-CoA. 3-Hydroxy-5-methylhex-4-enoyl-CoA + NAD+ <=> 5-Methyl-3-oxo-4-hexenoyl-CoA + NADH + H+ (R08094, EC 1.1.1.35). Catalysed by 3-hydroxyacyl-CoA dehydrogenase / enoyl-CoA hydratase / 3-hydroxybutyryl-CoA epimerase: fadJ; 3-hydroxyacyl-CoA dehydrogenase / enoyl-CoA hydratase / 3-hydroxybutyryl-CoA epimerase / enoyl-CoA isomerase: fadB.
* 5-Methyl-3-oxo-4-hexenoyl-CoA => 3-Methylcrotonyl-CoA. 5-Methyl-3-oxo-4-hexenoyl-CoA + CoA <=> 3-Methylcrotonyl-CoA + Acetyl-CoA (R08095, EC 2.3.1.16). Catalysed by acetyl-CoA acyltransferase: fadI, fadA.
* cis-2-Methyl-5-isopropylhexa-2,5-dienoyl-CoA => 3-Hydroxy-2,6-dimethyl-5-methylene-heptanoyl-CoA. cis-2-Methyl-5-isopropylhexa-2,5-dienoyl-CoA + H2O <=> 3-Hydroxy-2,6-dimethyl-5-methylene-heptanoyl-CoA (R06411, EC 4.2.1.17). Catalysed by 3-hydroxyacyl-CoA dehydrogenase / enoyl-CoA hydratase / 3-hydroxybutyryl-CoA epimerase: fadJ; 3-hydroxyacyl-CoA dehydrogenase / enoyl-CoA hydratase / 3-hydroxybutyryl-CoA epimerase / enoyl-CoA isomerase: fadB.
* trans-2-Methyl-5-isopropylhexa-2,5-dienoyl-CoA => 3-Hydroxy-2,6-dimethyl-5-methylene-heptanoyl-CoA. trans-2-Methyl-5-isopropylhexa-2,5-dienoyl-CoA + H2O <=> 3-Hydroxy-2,6-dimethyl-5-methylene-heptanoyl-CoA (R06412, EC 4.2.1.17). Catalysed by 3-hydroxyacyl-CoA dehydrogenase / enoyl-CoA hydratase / 3-hydroxybutyryl-CoA epimerase: fadJ; 3-hydroxyacyl-CoA dehydrogenase / enoyl-CoA hydratase / 3-hydroxybutyryl-CoA epimerase / enoyl-CoA isomerase: fadB.
* Nerol => cis-Citral. Nerol + NADP+ <=> cis-Citral + NADPH + H+ (R08083, EC 1.1.1.183). Catalysed by alcohol/geraniol dehydrogenase (NADP+): AU40_24440.
